One subsystem of AGORA2 Campylobacter jejuni subsp jejuni 1997 1, a genome-scale metabolic model of Campylobacter jejuni subsp jejuni 1997 1, version 2.01: 15 reactions and 12 genes.

reaction | equation | compartment | EC | gene rule | PMID
1-deoxy-D-xylulose 5-phosphate synthase | Glyceraldehyde 3-phosphate + H+ + Pyruvate -> CO2 + 1-deoxy-D-xylulose 5-phosphate | cytosol | 4.1.3.37 | 889221.3.550.peg | -
1-deoxy-D-xylulose reductoisomerase, reversible | 1-deoxy-D-xylulose 5-phosphate + H+ + NADPH <-> 2-C-methyl-D-erythritol 4-phosphate + NADP+ | cytosol | 1.1.1.267 | CJE16_RS07215 or WP_002898669.1 | -
2-C-methyl-D-erythritol 4-phosphate cytidylyltransferase | 2-C-methyl-D-erythritol 4-phosphate + CTP + H+ -> 4-(cytidine 5-diphospho)-2-C-methyl-D-erythritol + Diphosphate | cytosol | 2.7.7.60 | CJE16_RS06050 or CJE16_RS05515 or WP_032601677.1 | -
4-(cytidine 5-diphospho)-2-C-methyl-D-erythritol kinase | 4-(cytidine 5-diphospho)-2-C-methyl-D-erythritol + ATP -> 2-phospho-4-(cytidine 5-diphospho)-2-C-methyl-D-erythritol + ADP + H+ | cytosol | 2.7.1.148 | CJE16_RS02805 | -
2-C-methyl-D-erythritol 2,4-cyclodiphosphate synthase | 2-phospho-4-(cytidine 5-diphospho)-2-C-methyl-D-erythritol -> 2-C-methyl-D-erythritol 2,4-cyclodiphosphate + CMP | cytosol | 4.6.1.12 | CJE16_RS06050 | -
2C-methyl-D-erythritol 2,4 cyclodiphosphate dehydratase | 2-C-methyl-D-erythritol 2,4-cyclodiphosphate + NADH -> 1-hydroxy-2-methyl-2-(E)-butenyl 4-diphosphate + H2O + NAD+ | cytosol | 1.17.7.1 | CJE16_RS00945 | -
1-hydroxy-2-methyl-2-(E)-butenyl 4-diphosphate reductase (dmpp) | 1-hydroxy-2-methyl-2-(E)-butenyl 4-diphosphate + H+ + NADH -> Dimethylallyl diphosphate + H2O + NAD+ | cytosol | 1.17.1.2 | WP_002867459.1 or CJE16_RS06245 | -
4-hydroxy-3-methylbut-2-enyl diphosphate reductase (NADP), reversible | 1-hydroxy-2-methyl-2-(E)-butenyl 4-diphosphate + H+ + NADPH <-> Dimethylallyl diphosphate + H2O + NADP+ | cytosol | 1.17.1.2 | WP_002867459.1 or CJE16_RS06245 | -
dimethylallyl-diphosphate:leachianone-G 2-dimethylallyltransferase | Dimethylallyl diphosphate + Leachianone G <-> Diphosphate + Sophoraflavanone G | cytosol | - | CJE16_RS04350 | -
1-hydroxy-2-methyl-2-(E)-butenyl 4-diphosphate reductase (ipdp) | 1-hydroxy-2-methyl-2-(E)-butenyl 4-diphosphate + H+ + NADH -> H2O + Isopentenyl diphosphate + NAD+ | cytosol | 1.17.1.2 | CJE16_RS06245 or WP_002867459.1 | -
all-trans-Heptaprenyltransferase | all-trans-Heptaprenyl diphosphate + Isopentenyl diphosphate -> all-trans-Octaprenyl diphosphate + Diphosphate | cytosol | 2.5.1.90 | - | -
trans-hexaprenyltranstransferase | all-trans-Hexaprenyl diphosphate + Isopentenyl diphosphate -> all-trans-Heptaprenyl diphosphate + Diphosphate | cytosol | 2.5.1.30 | - | -
Hexaprenyl-pyrophosphate-synthase | Farnesyl diphosphate + 3 Isopentenyl diphosphate -> all-trans-Hexaprenyl diphosphate + 3 Diphosphate | cytosol | 2.5.1.83 | - | -
isopentenyl-diphosphateNAD(P)+ oxidoreductase | 1-hydroxy-2-methyl-2-(E)-butenyl 4-diphosphate + H+ + NADPH -> H2O + Isopentenyl diphosphate + NADP+ | cytosol | 1.17.1.2 | CJE16_RS06245 or WP_002867459.1 | -
S-prenyl-L-cysteine:oxygen oxidoreductase | H2O + O2 + Prenyl-L-cysteine -> L-cysteine + Hydrogen peroxide + Prenal | cytosol | - | WP_002898554.1 | -

Genes: CJE16_RS02805, WP_002867459.1, CJE16_RS06245, CJE16_RS07215, WP_002898669.1, 889221.3.550.peg, CJE16_RS04350, CJE16_RS00945, CJE16_RS06050, CJE16_RS05515, WP_032601677.1, WP_002898554.1

Subsystem: Terpenoid backbone biosynthesis